A KEGG organism pathway
Organism: Salmonella enterica subsp. arizonae (Prokaryotes > Bacteria > Enterobacteria > Salmonella)
Projected from a reference pathway through KEGG orthologs, so not all of it need apply to this organism.

Genes
SARI_04210: hypothetical protein [K03076]
SARI_03517: hypothetical protein [K03073]
SARI_04332: hypothetical protein [K03075]
SARI_02518: hypothetical protein [K03072]
SARI_02517: hypothetical protein [K03074]
SARI_02519: hypothetical protein [K03210]
SARI_03804: hypothetical protein [K03217]
SARI_02862: hypothetical protein [K03070; EC 7.4.2.8]
SARI_03940: hypothetical protein [K03071]
SARI_02863: hypothetical protein [K13301]
SARI_00249: hypothetical protein [K03106; EC 3.6.5.4]
SARI_02466: bacterial signal recognition particle RNA [K01983]
SARI_04065: hypothetical protein [K03110]
SARI_03684: hypothetical protein [K03116]
SARI_03683: hypothetical protein [K03117]
SARI_03682: hypothetical protein [K03118]
SARI_02301: hypothetical protein [K03425]
SARI_00296: hypothetical protein [K03100; EC 3.4.21.89]
SARI_02947: hypothetical protein [K03101; EC 3.4.23.36]

This pathway is Protein export - Salmonella enterica subsp. arizonae.
KEGG pathway ses03060
Class: Genetic Information Processing > Folding, sorting and degradation
